Generated by homology with MetaCyc database (JunGeng/Microbiota-D3): dTDP-L-rhamnose biosynthesis
Organism: Dorea longicatena DSM 13814
4 reactions and 5 genes.

- alpha-D-glucopyranose 1-phosphate + H+ + dTTP → dTDP-alpha-D-glucose + diphosphate in the system. glucose-1-phosphate thymidylyltransferase;dTDP-glucose pyrophosphorylase (EC 2.7.7.24), encoded by NQ508_RS08310 [WP_006427279.1] or rfbA [WP_006428579.1].
- dTDP-alpha-D-glucose → dTDP-4-dehydro-6-deoxy-alpha-D-glucopyranose + H2O in the system. dTDP-glucose 4,6-dehydratase;dTDP-D-glucose 4,6-dehydratase;dTDP-glucose-4,6-dehydratase (EC 4.2.1.46), encoded by rfbB [WP_006428578.1].
- dTDP-4-dehydro-6-deoxy-alpha-D-glucopyranose → dTDP-4-dehydro-beta-L-rhamnose in the system. dTDP-4-dehydro-6-deoxy-alpha-D-glucose 3,5-epimerase;dTDP-4-dehydrorhamnose 3,5-epimerase;dTDP-4-keto-6-deoxyglucose 3,5-epimerase;dTDP-4-dehydro-6-deoxy-glucose-3,5-epimerase;dTDP-alpha-L-rhamnose synthase (EC 5.1.3.13), encoded by rfbC [WP_006428576.1].
- dTDP-beta-L-rhamnose + NADP+ ⇌ dTDP-4-dehydro-beta-L-rhamnose + NADPH + H+ in the system. dTDP-4-dehydrorhamnose reductase;dTDP-alpha-L-rhamnose synthase (EC 1.1.1.133), encoded by rfbD [WP_006428577.1].